blankName (saracardoso/Metabolic_Models): Glycerolipid metabolism
Organism: Homo sapiens
74 reactions and 66 genes.

1. MAR00453, EC 1.1.1.1, 1.1.1.2, 1.1.1.21, 1.1.1.72
   glyceraldehyde + H+ + NADPH ⇌ glycerol + NADP+  (cytosol)
   Genes: AKR1B1 or AKR1A1 or ADH6 or ADH1A or ADH7 or ADH1B or ADH5 or AKR1B10 or ADH4 or ADH1C
   Evidence: PMID 11716357, 6753936, 6815419, 8916913, 9693960
   KEGG R01041; MetaNetX MNXR95711

2. MAR00456, EC 1.2.1.3
   glyceraldehyde + H2O + NAD+ → glycerate + 2 H+ + NADH  (cytosol)
   Genes: ALDH3A2 or ALDH2 or ALDH1B1 or ALDH9A1 or ALDH7A1
   Evidence: PMID 12705826, 170276, 6189823, 6285247, 8155713
   KEGG R01752; MetaNetX MNXR100310 Closed in the default model.

3. MAR00458, EC 1.1.1.1, 1.1.1.2, 1.1.1.21, 1.1.1.72
   glycerol + NADP+ → glyceraldehyde + H+ + NADPH  (mitochondria)
   Genes: AKR1B1 or AKR1A1 or ADH6 or ADH1A or ADH7 or ADH1B or ADH5 or AKR1B10 or ADH4 or ADH1C
   Evidence: PMID 11716357, 6753936, 6815419, 8916913, 9693960
   KEGG R01041; MetaNetX MNXR95711

4. MAR00459, EC 1.2.1.3
   glyceraldehyde + H2O + NAD+ → glycerate + 2 H+ + NADH  (mitochondria)
   Genes: ALDH3A2 or ALDH2 or ALDH1B1 or ALDH9A1 or ALDH7A1
   Evidence: PMID 12705826, 170276, 6189823, 6285247, 8155713
   KEGG R01752; MetaNetX MNXR100310

5. MAR00486, EC 2.3.1.15
   lauroyl-CoA + sn-glycerol-3-phosphate → 1-acylglycerol-3P-laur + CoA  (cytosol)
   Genes: GPAM or GPAT3 or GPAT4 or GPAT2
   Evidence: PMID 12573444, 17170135, 17389595

6. MAR00487, EC 2.3.1.15
   sn-glycerol-3-phosphate + tridecanoyl-CoA → 1-acylglycerol-3P-tridec + CoA  (cytosol)
   Genes: GPAM or GPAT3 or GPAT4 or GPAT2
   Evidence: PMID 12573444, 17170135, 17389595

7. MAR00488, EC 2.3.1.15
   myristoyl-CoA + sn-glycerol-3-phosphate → 1-acylglycerol-3P-myrist + CoA  (cytosol)
   Genes: GPAM or GPAT3 or GPAT4 or GPAT2
   Evidence: PMID 12573444, 17170135, 17389595

8. MAR00489, EC 2.3.1.15
   (9E)-tetradecenoyl-CoA + sn-glycerol-3-phosphate → 1-acylglycerol-3P-9-tetrade + CoA  (cytosol)
   Genes: GPAM or GPAT3 or GPAT4 or GPAT2
   Evidence: PMID 12573444, 17170135, 17389595

9. MAR00490, EC 2.3.1.15
   (7Z)-tetradecenoyl-CoA + sn-glycerol-3-phosphate → 1-acylglycerol-3P-7-tetrade + CoA  (cytosol)
   Genes: GPAM or GPAT3 or GPAT4 or GPAT2
   Evidence: PMID 12573444, 17170135, 17389595

10. MAR00491, EC 2.3.1.15
   5-tetradecenoyl-CoA + sn-glycerol-3-phosphate → 1-acylglycerol-3P-5-tetrade + CoA  (cytosol)
   Genes: GPAM or GPAT3 or GPAT4 or GPAT2
   Evidence: PMID 12573444, 17170135, 17389595

11. MAR00492, EC 2.3.1.15
   pentadecanoyl-CoA + sn-glycerol-3-phosphate → 1-acylglycerol-3P-pentade + CoA  (cytosol)
   Genes: GPAM or GPAT3 or GPAT4 or GPAT2
   Evidence: PMID 12573444, 17170135, 17389595

12. MAR00493, EC 2.3.1.15
   palmitoyl-CoA + sn-glycerol-3-phosphate → 1-acylglycerol-3P-palm + CoA  (cytosol)
   Genes: GPAM or GPAT3 or GPAT4 or GPAT2
   Evidence: PMID 12573444, 17170135, 17389595

13. MAR00494, EC 2.3.1.15
   palmitoleoyl-CoA + sn-glycerol-3-phosphate → 1-acylglycerol-3P-palmn + CoA  (cytosol)
   Genes: GPAM or GPAT3 or GPAT4 or GPAT2
   Evidence: PMID 12573444, 17170135, 17389595 Closed in the default model.

14. MAR00495, EC 2.3.1.15
   7-hexadecenoyl-CoA + sn-glycerol-3-phosphate → 1-acylglycerol-3P-7-hexade + CoA  (cytosol)
   Genes: GPAM or GPAT3 or GPAT4 or GPAT2
   Evidence: PMID 12573444, 17170135, 17389595

15. MAR00496, EC 2.3.1.15
   heptadecanoyl-CoA + sn-glycerol-3-phosphate → 1-acylglycerol-3P-heptade + CoA  (cytosol)
   Genes: GPAM or GPAT3 or GPAT4 or GPAT2
   Evidence: PMID 12573444, 17170135, 17389595

16. MAR00497, EC 2.3.1.15
   (10Z)-heptadecenoyl-CoA + sn-glycerol-3-phosphate → 1-acylglycerol-3P-10-heptade + CoA  (cytosol)
   Genes: GPAM or GPAT3 or GPAT4 or GPAT2
   Evidence: PMID 12573444, 17170135, 17389595

17. MAR00498, EC 2.3.1.15
   9-heptadecenoyl-CoA + sn-glycerol-3-phosphate → 1-acylglycerol-3P-9-heptade + CoA  (cytosol)
   Genes: GPAM or GPAT3 or GPAT4 or GPAT2
   Evidence: PMID 12573444, 17170135, 17389595

18. MAR00499, EC 2.3.1.15
   sn-glycerol-3-phosphate + stearoyl-CoA → 1-acylglycerol-3P-stea + CoA  (cytosol)
   Genes: GPAM or GPAT3 or GPAT4 or GPAT2
   Evidence: PMID 12573444, 17170135, 17389595

19. MAR00500, EC 2.3.1.15
   (13Z)-octadecenoyl-CoA + sn-glycerol-3-phosphate → 1-acylglycerol-3P-13-octade + CoA  (cytosol)
   Genes: GPAM or GPAT3 or GPAT4 or GPAT2
   Evidence: PMID 12573444, 17170135, 17389595

20. MAR00501, EC 2.3.1.15
   cis-vaccenoyl-CoA + sn-glycerol-3-phosphate → 1-acylglycerol-3P-cis-vac + CoA  (cytosol)
   Genes: GPAM or GPAT3 or GPAT4 or GPAT2
   Evidence: PMID 12573444, 17170135, 17389595

21. MAR00502, EC 2.3.1.15
   oleoyl-CoA + sn-glycerol-3-phosphate → 1-acylglycerol-3P-ol + CoA  (cytosol)
   Genes: GPAM or GPAT3 or GPAT4 or GPAT2
   Evidence: PMID 12573444, 17170135, 17389595

22. MAR00503, EC 2.3.1.15
   (9E)-octadecenoyl-CoA + sn-glycerol-3-phosphate → 1-acylglycerol-3P-9-octade + CoA  (cytosol)
   Genes: GPAM or GPAT3 or GPAT4 or GPAT2
   Evidence: PMID 12573444, 17170135, 17389595

23. MAR00504, EC 2.3.1.15
   (7Z)-octadecenoyl-CoA + sn-glycerol-3-phosphate → 1-acylglycerol-3P-7-octade + CoA  (cytosol)
   Genes: GPAM or GPAT3 or GPAT4 or GPAT2
   Evidence: PMID 12573444, 17170135, 17389595

24. MAR00505, EC 2.3.1.15
   (6Z,9Z)-octadecadienoyl-CoA + sn-glycerol-3-phosphate → 1-acylglycerol-3P-6,9-octa + CoA  (cytosol)
   Genes: GPAM or GPAT3 or GPAT4 or GPAT2
   Evidence: PMID 12573444, 17170135, 17389595

25. MAR00506, EC 2.3.1.15
   nonadecanoyl-CoA + sn-glycerol-3-phosphate → 1-acylglycerol-3P-nanode + CoA  (cytosol)
   Genes: GPAM or GPAT3 or GPAT4 or GPAT2

26. MAR00507, EC 2.3.1.15
   eicosanoyl-CoA + sn-glycerol-3-phosphate → 1-acylglycerol-3P-eico + CoA  (cytosol)
   Genes: GPAM or GPAT3 or GPAT4 or GPAT2
   Evidence: PMID 12573444, 17170135, 17389595

27. MAR00508, EC 2.3.1.15
   (13Z)-eicosenoyl-CoA + sn-glycerol-3-phosphate → 1-acylglycerol-3P-13-eicose + CoA  (cytosol)
   Genes: GPAM or GPAT3 or GPAT4 or GPAT2
   Evidence: PMID 12573444, 17170135, 17389595

28. MAR00509, EC 2.3.1.15
   (11Z)-eicosenoyl-CoA + sn-glycerol-3-phosphate → 1-acylglycerol-3P-11-eico + CoA  (cytosol)
   Genes: GPAM or GPAT3 or GPAT4 or GPAT2
   Evidence: PMID 12573444, 17170135, 17389595

29. MAR00510, EC 2.3.1.15
   9-eicosenoyl-CoA + sn-glycerol-3-phosphate → 1-acylglycerol-3P-9-eicose + CoA  (cytosol)
   Genes: GPAM or GPAT3 or GPAT4 or GPAT2
   Evidence: PMID 12573444, 17170135, 17389595

30. MAR00511, EC 2.3.1.15
   (8Z,11Z)-eicosadienoyl-CoA + sn-glycerol-3-phosphate → 1-acylglycerol-3P-8,11-eico + CoA  (cytosol)
   Genes: GPAM or GPAT3 or GPAT4 or GPAT2
   Evidence: PMID 12573444, 17170135, 17389595

31. MAR00512, EC 2.3.1.15
   (5Z,8Z,11Z)-eicosatrienoyl-CoA + sn-glycerol-3-phosphate → 1-acylglycerol-3P-5,8,11-eico + CoA  (cytosol)
   Genes: GPAM or GPAT3 or GPAT4 or GPAT2
   Evidence: PMID 12573444, 17170135, 17389595

32. MAR00513, EC 2.3.1.15
   heneicosanoyl-CoA + sn-glycerol-3-phosphate → 1-acylglycerol-3P-heneico + CoA  (cytosol)
   Genes: GPAM or GPAT3 or GPAT4 or GPAT2

33. MAR00514, EC 2.3.1.15
   docosanoyl-CoA + sn-glycerol-3-phosphate → 1-acylglycerol-3P-docosa + CoA  (cytosol)
   Genes: GPAM or GPAT3 or GPAT4 or GPAT2
   Evidence: PMID 12573444, 17170135, 17389595

34. MAR00515, EC 2.3.1.15
   (13Z)-docosenoyl-CoA + sn-glycerol-3-phosphate → 1-acylglycerol-3P-13-docose + CoA  (cytosol)
   Genes: GPAM or GPAT3 or GPAT4 or GPAT2
   Evidence: PMID 12573444, 17170135, 17389595

35. MAR00516, EC 2.3.1.15
   (11Z)-docosenoyl-CoA + sn-glycerol-3-phosphate → 1-acylglycerol-3P-11-docose + CoA  (cytosol)
   Genes: GPAM or GPAT3 or GPAT4 or GPAT2
   Evidence: PMID 12573444, 17170135, 17389595

36. MAR00517, EC 2.3.1.15
   sn-glycerol-3-phosphate + tricosanoyl-CoA → 1-acylglycerol-3P-trico + CoA  (cytosol)
   Genes: GPAM or GPAT3 or GPAT4 or GPAT2
   Evidence: PMID 12573444, 17170135, 17389595

37. MAR00518, EC 2.3.1.15
   sn-glycerol-3-phosphate + tetracosanoyl-CoA → 1-acylglycerol-3P-tetraco + CoA  (cytosol)
   Genes: GPAM or GPAT3 or GPAT4 or GPAT2
   Evidence: PMID 12573444, 17170135, 17389595

38. MAR00519, EC 2.3.1.15
   (15Z)-tetracosenoyl-CoA + sn-glycerol-3-phosphate → 1-acylglycerol-3P-15-tetra + CoA  (cytosol)
   Genes: GPAM or GPAT3 or GPAT4 or GPAT2
   Evidence: PMID 12573444, 17170135, 17389595

39. MAR00520, EC 2.3.1.15
   hexacosanoyl-CoA + sn-glycerol-3-phosphate → 1-acylglycerol-3P-hexacosa + CoA  (cytosol)
   Genes: GPAM or GPAT3 or GPAT4 or GPAT2
   Evidence: PMID 12573444, 17170135, 17389595

40. MAR00521, EC 2.3.1.15
   hexacosenoyl-CoA + sn-glycerol-3-phosphate → 1-acylglycerol-3P-hexecose + CoA  (cytosol)
   Genes: GPAM or GPAT3 or GPAT4 or GPAT2
   Evidence: PMID 12573444, 17170135, 17389595

41. MAR00522, EC 2.3.1.15
   linolenoyl-CoA + sn-glycerol-3-phosphate → 1-acylglycerol-3P-linolen + CoA  (cytosol)
   Genes: GPAM or GPAT3 or GPAT4 or GPAT2
   Evidence: PMID 12573444, 17170135, 17389595

42. MAR00523, EC 2.3.1.15
   (6Z,9Z,12Z,15Z)-octadecatetraenoyl-CoA + sn-glycerol-3-phosphate → 1-acylglycerol-3P-6,9,12,15-octa + CoA  (cytosol)
   Genes: GPAM or GPAT3 or GPAT4 or GPAT2
   Evidence: PMID 12573444, 17170135, 17389595

43. MAR00524, EC 2.3.1.15
   (8Z,11Z,14Z,17Z)-eicosatetraenoyl-CoA + sn-glycerol-3-phosphate → 1-acylglycerol-3P-8,11,14,17-eico + CoA  (cytosol)
   Genes: GPAM or GPAT3 or GPAT4 or GPAT2
   Evidence: PMID 12573444, 17170135, 17389595

44. MAR00525, EC 2.3.1.15
   (5Z,8Z,11Z,14Z,17Z)-eicosapentaenoyl-CoA + sn-glycerol-3-phosphate → 1-acylglycerol-3P-5,8,11,14,17-eico + CoA  (cytosol)
   Genes: GPAM or GPAT3 or GPAT4 or GPAT2
   Evidence: PMID 12573444, 17170135, 17389595

45. MAR00526, EC 2.3.1.15
   (7Z,10Z,13Z,16Z,19Z)-docosapentaenoyl-CoA + sn-glycerol-3-phosphate → 1-acylglycerol-3P-7,10,13,16,19-docosa + CoA  (cytosol)
   Genes: GPAM or GPAT3 or GPAT4 or GPAT2
   Evidence: PMID 12573444, 17170135, 17389595

46. MAR00527, EC 2.3.1.15
   (9Z,12Z,15Z,18Z,21Z)-tetracosapentaenoyl-CoA + sn-glycerol-3-phosphate → 1-acylglycerol-3P-9,12,15,18,21-tetra + CoA  (cytosol)
   Genes: GPAM or GPAT3 or GPAT4 or GPAT2
   Evidence: PMID 12573444, 17170135, 17389595

47. MAR00528, EC 2.3.1.15
   (6Z,9Z,12Z,15Z,18Z,21Z)-tetracosahexaenoyl-CoA + sn-glycerol-3-phosphate → 1-acylglycerol-3P-6,9,12,15,18,21-tetra + CoA  (cytosol)
   Genes: GPAM or GPAT3 or GPAT4 or GPAT2
   Evidence: PMID 12573444, 17170135, 17389595

48. MAR00529, EC 2.3.1.15
   (4Z,7Z,10Z,13Z,16Z,19Z)-docosahexaenoyl-CoA + sn-glycerol-3-phosphate → 1-acylglycerol-3P-4,7,10,13,16,19-doco + CoA  (cytosol)
   Genes: GPAM or GPAT3 or GPAT4 or GPAT2
   Evidence: PMID 12573444, 17170135, 17389595

49. MAR00530, EC 2.3.1.15
   (11Z,14Z,17Z)-eicosatrienoyl-CoA + sn-glycerol-3-phosphate → 1-acylglycerol-3P-11,14,17-eico + CoA  (cytosol)
   Genes: GPAM or GPAT3 or GPAT4 or GPAT2
   Evidence: PMID 12573444, 17170135, 17389595

50. MAR00531, EC 2.3.1.15
   13,16,19-docosatrienoyl-CoA + sn-glycerol-3-phosphate → 1-acylglycerol-3P-13,16,19-doco + CoA  (cytosol)
   Genes: GPAM or GPAT3 or GPAT4 or GPAT2
   Evidence: PMID 12573444, 17170135, 17389595

51. MAR00532, EC 2.3.1.15
   10,13,16,19-docosatetraenoyl-CoA + sn-glycerol-3-phosphate → 1-acylglycerol-3P-10,13,16,19-doco + CoA  (cytosol)
   Genes: GPAM or GPAT3 or GPAT4 or GPAT2
   Evidence: PMID 12573444, 17170135, 17389595

52. MAR00533, EC 2.3.1.15
   12,15,18,21-tetracosatetraenoyl-CoA + sn-glycerol-3-phosphate → 1-acylglycerol-3P-12,15,18,21-tetra + CoA  (cytosol)
   Genes: GPAM or GPAT3 or GPAT4 or GPAT2
   Evidence: PMID 12573444, 17170135, 17389595

53. MAR00534, EC 2.3.1.15
   linoleoyl-CoA + sn-glycerol-3-phosphate → 1-acylglycerol-3P-lin + CoA  (cytosol)
   Genes: GPAM or GPAT3 or GPAT4 or GPAT2
   Evidence: PMID 12573444, 17170135, 17389595

54. MAR00535, EC 2.3.1.15
   gamma-linolenoyl-CoA + sn-glycerol-3-phosphate → 1-acylglycerol-3P-gamma-lin + CoA  (cytosol)
   Genes: GPAM or GPAT3 or GPAT4 or GPAT2
   Evidence: PMID 12573444, 17170135, 17389595

55. MAR00536, EC 2.3.1.15
   dihomo-gamma-linolenoyl-CoA + sn-glycerol-3-phosphate → 1-acylglycerol-3P-dihomo-gamma + CoA  (cytosol)
   Genes: GPAM or GPAT3 or GPAT4 or GPAT2
   Evidence: PMID 12573444, 17170135, 17389595

56. MAR00537, EC 2.3.1.15
   arachidonyl-CoA + sn-glycerol-3-phosphate → 1-acylglycerol-3P-arach + CoA  (cytosol)
   Genes: GPAM or GPAT3 or GPAT4 or GPAT2
   Evidence: PMID 12573444, 17170135, 17389595

57. MAR00538, EC 2.3.1.15
   (7Z,10Z,13Z,16Z)-docosatetraenoyl-CoA + sn-glycerol-3-phosphate → 1-acylglycerol-3P-7,10,13,16-docosa + CoA  (cytosol)
   Genes: GPAM or GPAT3 or GPAT4 or GPAT2
   Evidence: PMID 12573444, 17170135, 17389595

58. MAR00539, EC 2.3.1.15
   (9Z,12Z,15Z,18Z)-tetracosatetraenoyl-CoA + sn-glycerol-3-phosphate → 1-acylglycerol-3P-9,12,15,18-tetraco + CoA  (cytosol)
   Genes: GPAM or GPAT3 or GPAT4 or GPAT2
   Evidence: PMID 12573444, 17170135, 17389595

59. MAR00540, EC 2.3.1.15
   (6Z,9Z,12Z,15Z,18Z)-tetracosapentaenoyl-CoA + sn-glycerol-3-phosphate → 1-acylglycerol-3P-6,9,12,15,18-tetraco + CoA  (cytosol)
   Genes: GPAM or GPAT3 or GPAT4 or GPAT2
   Evidence: PMID 12573444, 17170135, 17389595

60. MAR00541, EC 2.3.1.15
   (4Z,7Z,10Z,13Z,16Z)-docosapentaenoyl-CoA + sn-glycerol-3-phosphate → 1-acylglycerol-3P-4,7,10,13,16-docosa + CoA  (cytosol)
   Genes: GPAM or GPAT3 or GPAT4 or GPAT2
   Evidence: PMID 12573444, 17170135, 17389595

61. MAR00542, EC 2.3.1.15
   (11Z,14Z)-eicosadienoyl-CoA + sn-glycerol-3-phosphate → 1-acylglycerol-3P-11,14-eicosa + CoA  (cytosol)
   Genes: GPAM or GPAT3 or GPAT4 or GPAT2
   Evidence: PMID 12573444, 17170135, 17389595

62. MAR00543, EC 2.3.1.15
   (13Z,16Z)-docosadienoyl-CoA + sn-glycerol-3-phosphate → 1-acylglycerol-3P-13,16-docosa + CoA  (cytosol)
   Genes: GPAM or GPAT3 or GPAT4 or GPAT2
   Evidence: PMID 12573444, 17170135, 17389595

63. MAR00544, EC 2.3.1.15
   10,13,16-docosatrienoyl-CoA + sn-glycerol-3-phosphate → 1-acylglycerol-3P-10,13,16-docosa + CoA  (cytosol)
   Genes: GPAM or GPAT3 or GPAT4 or GPAT2
   Evidence: PMID 12573444, 17170135, 17389595

64. MAR00673, EC 2.7.1.94
   1-acylglycerol-LD-TG1 pool + ATP → ADP + H+ + 1-acylglycerol-3P pool  (cytosol)
   Genes: AGK
   KEGG R02757; MetaNetX MNXR107708 Closed in the default model.

65. MAR00588, EC 2.3.1.51
   1-acylglycerol-3P pool + acyl-CoA pool → CoA + phosphatidate-LD-TAG pool  (cytosol)
   Genes: ABHD5 or AGPAT4 or MBOAT2 or AGPAT5 or AGPAT3 or AGPAT2 or MBOAT1 or LCLAT1 or AGPAT1
   Evidence: PMID 16620771
   KEGG R02241

66. MAR00596, EC 3.1.3.4
   H2O + phosphatidate-LD-TAG pool → 1,2-diacylglycerol-LD-TAG pool + Pi  (cytosol)
   Genes: PLPP1 or LPIN2 or PLPPR2 or PLPPR4 or PLPPR3 or LPIN3 or LPIN1 or PLPP2 or PLPP5 or PLPP3 or PLPP4
   Evidence: PMID 15258914, 8403799
   KEGG R02239

67. MAR00674, EC 2.7.1.94
   1-acylglycerol-LD-PC pool + ATP → ADP + H+ + 1-acylglycerol-3P pool  (cytosol)
   Genes: AGK
   KEGG R02757 Closed in the default model.

68. MAR00675, EC 2.7.1.94
   1-acylglycerol-LD-PE pool + ATP → ADP + H+ + 1-acylglycerol-3P pool  (cytosol)
   Genes: AGK
   KEGG R02757 Closed in the default model.

69. MAR00676, EC 2.7.1.94
   1-acylglycerol-LD-PS pool + ATP → ADP + H+ + 1-acylglycerol-3P pool  (cytosol)
   Genes: AGK
   KEGG R02757 Closed in the default model.

70. MAR00677, EC 2.7.1.94
   1-acylglycerol-LD-PI pool + ATP → ADP + H+ + 1-acylglycerol-3P pool  (cytosol)
   Genes: AGK
   KEGG R02757

71. MAR00678, EC 2.7.1.94
   1-acylglycerol-LD-SM pool + ATP → ADP + H+ + 1-acylglycerol-3P pool  (cytosol)
   Genes: AGK
   KEGG R02757 Closed in the default model.

72. MAR04296, EC 4.2.3.2
   ethanolamine-phosphate + H2O → acetaldehyde + H+ + NH3 + Pi  (cytosol)
   Genes: ETNPPL
   Evidence: PMID 5498429
   Rhea 17890, 17889; KEGG R00748; MetaNetX MNXR105311 Closed in the default model.

73. MAR04390, EC 3.1.3.1
   DHAP + H2O → glycerone + Pi  (extracellular)
   Genes: ALPL or ALPP or ALPG or ALPI
   Evidence: PMID 1730777, 3042787
   KEGG R01010; MetaNetX MNXR95764 Closed in the default model.

74. MAR05254, EC 3.1.1.4
   H2O + PC-LD pool → 2-lysolecithin pool + H+ + fatty acid pool  (lysosome)
   Genes: PLA2G10 or PLA2G3 or PLA2G4C or PLA2G4A or PLA2G2D or PLA2G12A or PLA2G5 or PLA2G12B or PLA2G2F or PLA2G4D or PLB1 or PLA2G4F or JMJD7-PLA2G4B or PLA2G1B or PLAAT3 or PLA2G6 or PLA2G2C or PLA2G4E or PLA2G2A or PLA2G2E or PLA2G4B
   Evidence: PMID 11275266, 14744027, 7356635
   KEGG R01315 Closed in the default model.